One subsystem of MAGs_co_1157 (ParkinsonLab/ChickenGIT_modeling), a genome-scale metabolic model of an organism or community that the file does not name: 4 reactions and 3 genes.

- 2 H+ + 2 NADPH + HMG-CoA → 2 NADP + CoA + Mevalonic acid in the cytosol. (R)-Mevalonate:NADP+ oxidoreductase (CoA acylating) (EC 1.1.1.34), encoded by MAGs_co_1157_fna33_3077_1950. KEGG R02082; MetaNetX MNXR107304.
- Isopentenyl phosphate ⇌ DMAP in the cytosol. Isopentenyl phosphate isomerase (EC 5.3.3.2), encoded by MAGs_co_1157_fna1_189395_188409.
- H+ + ATP + Isopentenyl phosphate ⇌ ADP + Isopentenyldiphosphate in the cytosol. isopentenyl phosphate kinase (EC 2.7.4.26), encoded by MAGs_co_1157_fna1_190153_189422.
- Isopentenyldiphosphate ⇌ DMAPP in the cytosol. Isopentenyl-diphosphate delta3-delta2-isomerase (EC 5.3.3.2), encoded by MAGs_co_1157_fna1_189395_188409. KEGG R01123; MetaNetX MNXR100796.

Subsystem: mevalonate pathway II (archaea)